Glycolysis in an organism or community that the file does not name
Subsystem of P1_B3 (Mvgnu/glyclact), a genome-scale metabolic model of an organism or community that the file does not name. It holds 3 reactions and 1 gene.
The model file names no subsystems; reactions are grouped by the subsystem or pathway that their identifiers have in BiGG, VMH, KEGG or MetaCyc, so a group may be only a fragment of its pathway.

1. Dehydrogluconokinase, EC 2.7.1.13
   2-Dehydro-D-gluconate + ATP + 2 H+ -> 6-Phospho-2-dehydro-D-gluconate + ADP  (cytosol)
   Rhea 10788, 10789; KEGG R02658; MetaNetX MNXR94789

2. Phosphogluconate 2 dehydrogenase, EC 1.1.1.43
   6-Phospho-2-dehydro-D-gluconate + NADPH <-> 6-Phospho-D-gluconate + 2 H+ + NADP+  (cytosol)
   Genes: BBFJKGGH_02899
   Rhea 16817, 16818; KEGG R02034; MetaNetX MNXR102540

3. Gluconate 2 dehydrogenase  periplasm
   D-Gluconate [periplasm] + Ubiquinone-8 [cytosol] <-> 2-Dehydro-D-gluconate [periplasm] + Ubiquinol-8 [cytosol]